One subsystem of lane122s000601_bin.1.o (franciscozorrilla/soil_auxo), a genome-scale metabolic model of an organism or community that the file does not name: 67 reactions and 4 genes.
The model file names no subsystems; reactions are grouped by the subsystem or pathway that their identifiers have in BiGG, VMH, KEGG or MetaCyc, so a group may be only a fragment of its pathway.

1. 4-hydroxy-benzyl alcohol transport via diffusion (extracellular to periplasm)
   4-Hydroxy-benzyl alcohol [extracellular space] <-> 4-Hydroxy-benzyl alcohol [periplasm]
   Genes: k141_296676_flag_1_multi_3_0000_len_3007_4 or k141_496716_flag_1_multi_3_0000_len_2819_1
   MetaNetX MNXR95007

2. LalaDgluMdapDala (pentapeptide) transport via diffusion (extracellular to periplasm)
   L-alanine-D-glutamate-meso-2,6-diaminoheptanedioate-D-alanine [extracellular space] <-> L-alanine-D-glutamate-meso-2,6-diaminoheptanedioate-D-alanine [periplasm]
   MetaNetX MNXR95051

3. Acetate transport via diffusion (extracellular to periplasm)
   Acetate [extracellular space] <-> Acetate [periplasm]
   Genes: k141_296676_flag_1_multi_3_0000_len_3007_4 or k141_496716_flag_1_multi_3_0000_len_2819_1
   Rhea 27814, 27815; MetaNetX MNXR95431

4. Agmatine transport via diffusion (extracellular to periplasm)
   Agmatine [extracellular space] <-> Agmatine [periplasm]
   MetaNetX MNXR95556

5. L-alanine transport via diffusion (extracellular to periplasm)
   L-Alanine [extracellular space] <-> L-Alanine [periplasm]
   MetaNetX MNXR95706

6. L-arginine transport via diffusion (extracellular to periplasm)
   L-Arginine [extracellular space] <-> L-Arginine [periplasm]
   Rhea 32143, 32144; MetaNetX MNXR95951

7. Arsenite transport via diffusion (extracellular to periplasm)
   Arsenite [extracellular space] <-> Arsenite [periplasm]
   MetaNetX MNXR96073

8. Butyrate transport via diffusion (extracellular to periplasm)
   Butyrate (n-C4:0) [extracellular space] <-> Butyrate (n-C4:0) [periplasm]
   Genes: k141_296676_flag_1_multi_3_0000_len_3007_4 or k141_496716_flag_1_multi_3_0000_len_2819_1
   MetaNetX MNXR96352

9. Calcium (Ca+2) transport via diffusion (extracellular to periplasm), EC 3.6.3.8
   Calcium [extracellular space] <-> Calcium [periplasm]
   Genes: k141_296676_flag_1_multi_3_0000_len_3007_4 or k141_496716_flag_1_multi_3_0000_len_2819_1
   Rhea 29671, 29672; MetaNetX MNXR96436

10. Cadmium (Cd+2) transport via diffusion (extracellular to periplasm)
   Cadmium [extracellular space] <-> Cadmium [periplasm]
   Genes: k141_296676_flag_1_multi_3_0000_len_3007_4 or k141_496716_flag_1_multi_3_0000_len_2819_1
   Rhea 28707, 28708; MetaNetX MNXR96499

11. Chloride (Cl-1) transport via diffusion (extracellular to periplasm)
   Chloride [extracellular space] <-> Chloride [periplasm]
   Genes: k141_296676_flag_1_multi_3_0000_len_3007_4 or k141_496716_flag_1_multi_3_0000_len_2819_1
   Rhea 29823, 29824; MetaNetX MNXR96797

12. Chloramphenicol transport via diffusion (extracellular to periplasm)
   Chloramphenicol [extracellular space] <-> Chloramphenicol [periplasm]
   Rhea 35287, 35288; MetaNetX MNXR96808

13. CO2 transport via diffusion (extracellular to periplasm)
   CO2 [extracellular space] <-> CO2 [periplasm]
   Genes: k141_296676_flag_1_multi_3_0000_len_3007_4 or k141_496716_flag_1_multi_3_0000_len_2819_1 (can also be spontaneous)
   MetaNetX MNXR96810

14. Cobalt (Co+2) transport via diffusion (extracellular to periplasm)
   Co2+ [extracellular space] <-> Co2+ [periplasm]
   Genes: k141_296676_flag_1_multi_3_0000_len_3007_4 or k141_496716_flag_1_multi_3_0000_len_2819_1
   Rhea 28578, 28579; MetaNetX MNXR96821

15. Copper (Cu+2) transport via diffusion (extracellular to periplasm)
   Copper [extracellular space] <-> Copper [periplasm]
   Genes: k141_296676_flag_1_multi_3_0000_len_3007_4 or k141_496716_flag_1_multi_3_0000_len_2819_1
   Rhea 28703, 28704; MetaNetX MNXR96951

16. Copper (Cu+1) transport via diffusion (extracellular to periplasm)
   Cu+ [extracellular space] <-> Cu+ [periplasm]
   Genes: k141_296676_flag_1_multi_3_0000_len_3007_4 or k141_496716_flag_1_multi_3_0000_len_2819_1
   MetaNetX MNXR96954

17. L-cysteine transport via diffusion (extracellular to periplasm)
   L-Cysteine [extracellular space] <-> L-Cysteine [periplasm]
   Rhea 29655, 29656; MetaNetX MNXR97029

18. Decanoate transport via diffusion (extracellular to periplasm)
   Decanoate (n-C10:0) [extracellular space] <-> Decanoate (n-C10:0) [periplasm]
   MetaNetX MNXR97181

19. Doxorubicin transport via diffusion (extracellular to periplasm)
   Doxorubicin [extracellular space] <-> Doxorubicin [periplasm]
   Rhea 35079, 35080; MetaNetX MNXR97760

20. Ethanol transport via diffusion (extracellular to periplasm)
   Ethanol [extracellular space] <-> Ethanol [periplasm]
   Genes: k141_296676_flag_1_multi_3_0000_len_3007_4 or k141_496716_flag_1_multi_3_0000_len_2819_1
   Rhea 35267, 35268; MetaNetX MNXR97980

21. Iron (II) transport via diffusion (extracellular to periplasm)
   Fe2+ [extracellular space] <-> Fe2+ [periplasm]
   Genes: k141_296676_flag_1_multi_3_0000_len_3007_4 or k141_496716_flag_1_multi_3_0000_len_2819_1
   Rhea 28486, 28487; MetaNetX MNXR99505

22. Iron (III) transport via diffusion (extracellular to periplasm)
   Iron (Fe3+) [extracellular space] <-> Iron (Fe3+) [periplasm]
   Genes: k141_296676_flag_1_multi_3_0000_len_3007_4 or k141_496716_flag_1_multi_3_0000_len_2819_1
   Rhea 34971, 34972; MetaNetX MNXR99522

23. Formate transport via diffusion (extracellular to periplasm)
   Formate [extracellular space] <-> Formate [periplasm]
   Genes: k141_296676_flag_1_multi_3_0000_len_3007_4 or k141_496716_flag_1_multi_3_0000_len_2819_1
   Rhea 29679, 29680; MetaNetX MNXR99620

24. Fusidic acid transport via diffusion (extracellular to periplasm)
   Fusidic acid [extracellular space] <-> Fusidic acid [periplasm]
   Rhea 35103, 35104; MetaNetX MNXR99717

25. D-galacturonate transport via diffusion (extracellular to periplasm)
   D-Galacturonate [extracellular space] <-> D-Galacturonate [periplasm]
   Genes: k141_296676_flag_1_multi_3_0000_len_3007_4 or k141_496716_flag_1_multi_3_0000_len_2819_1
   MetaNetX MNXR100021

26. D-galactose transport via diffusion (extracellular to periplasm)
   D-Galactose [extracellular space] <-> D-Galactose [periplasm]
   Rhea 34915, 34916; MetaNetX MNXR100025

27. D-gluconate transport via diffusion (extracellular to periplasm)
   D-Gluconate [extracellular space] <-> D-Gluconate [periplasm]
   MetaNetX MNXR100210

28. D-glucuronat transport via diffusion (extracellular to periplasm)
   D-Glucuronate [extracellular space] <-> D-Glucuronate [periplasm]
   Genes: k141_296676_flag_1_multi_3_0000_len_3007_4 or k141_496716_flag_1_multi_3_0000_len_2819_1
   MetaNetX MNXR100235

29. Glycine betaine transport via diffusion (extracellular to periplasm)
   Glycine betaine [extracellular space] <-> Glycine betaine [periplasm]
   Rhea 28943, 28944; MetaNetX MNXR100317

30. Glycerol transport via diffusion (extracellular to periplasm)
   Glycerol [extracellular space] <-> Glycerol [periplasm]
   Genes: k141_296676_flag_1_multi_3_0000_len_3007_4 or k141_496716_flag_1_multi_3_0000_len_2819_1
   Rhea 29675, 29676; MetaNetX MNXR100343

31. H2O transport via diffusion (extracellular to periplasm)
   H2O [extracellular space] <-> H2O [periplasm]
   Genes: k141_245082_flag_1_multi_3_0000_len_1871_1 or k141_296676_flag_1_multi_3_0000_len_3007_4 or k141_496716_flag_1_multi_3_0000_len_2819_1 or k141_595044_flag_1_multi_3_0000_len_2679_3 (can also be spontaneous)
   Rhea 29667, 29668; MetaNetX MNXR98641

32. Hydrogen transport via diffusion (extracellular to periplasm)
   Hydrogen [extracellular space] <-> Hydrogen [periplasm]
   Genes: k141_296676_flag_1_multi_3_0000_len_3007_4 or k141_496716_flag_1_multi_3_0000_len_2819_1
   MetaNetX MNXR100495

33. Hexanoate transport via diffusion (extracellular to periplasm)
   Hexanoate (n-C6:0) [extracellular space] <-> Hexanoate (n-C6:0) [periplasm]
   MetaNetX MNXR100750

34. Hypoxanthine transport via diffusion (extracellular to periplasm)
   Hypoxanthine [extracellular space] <-> Hypoxanthine [periplasm]
   Genes: k141_296676_flag_1_multi_3_0000_len_3007_4 or k141_496716_flag_1_multi_3_0000_len_2819_1
   MetaNetX MNXR100749

35. Proton transport via diffusion (extracellular to periplasm)
   H+ [extracellular space] <-> H+ [periplasm]
   Genes: k141_296676_flag_1_multi_3_0000_len_3007_4 or k141_496716_flag_1_multi_3_0000_len_2819_1
   Rhea 34979, 34980; MetaNetX MNXR100765

36. L-isoleucine transport via diffusion (extracellular to periplasm)
   L-Isoleucine [extracellular space] <-> L-Isoleucine [periplasm]
   Genes: k141_296676_flag_1_multi_3_0000_len_3007_4 or k141_496716_flag_1_multi_3_0000_len_2819_1
   MetaNetX MNXR100824

37. Indole transport via diffusion (extracellular to periplasm)
   Indole [extracellular space] <-> Indole [periplasm]
   MetaNetX MNXR100836

38. Potassium transport via diffusion (extracellular to periplasm)
   Potassium [extracellular space] <-> Potassium [periplasm]
   Genes: k141_296676_flag_1_multi_3_0000_len_3007_4 or k141_496716_flag_1_multi_3_0000_len_2819_1
   Rhea 29463, 29464; MetaNetX MNXR100950

39. Lactose transport via diffusion (extracellular to periplasm)
   Lactose [extracellular space] <-> Lactose [periplasm]
   MetaNetX MNXR101027

40. L-leucine transport via diffusion (extracellular to periplasm)
   L-Leucine [extracellular space] <-> L-Leucine [periplasm]
   Genes: k141_296676_flag_1_multi_3_0000_len_3007_4 or k141_496716_flag_1_multi_3_0000_len_2819_1
   MetaNetX MNXR101057

41. L-lysine transport via diffusion (extracellular to periplasm)
   L-Lysine [extracellular space] <-> L-Lysine [periplasm]
   Genes: k141_296676_flag_1_multi_3_0000_len_3007_4 or k141_496716_flag_1_multi_3_0000_len_2819_1
   MetaNetX MNXR101269

42. Methanol transport via diffusion (extracellular to periplasm)
   Methanol [extracellular space] <-> Methanol [periplasm]
   Genes: k141_296676_flag_1_multi_3_0000_len_3007_4 or k141_496716_flag_1_multi_3_0000_len_2819_1 (can also be spontaneous)
   Rhea 34871, 34872; MetaNetX MNXR101464

43. L-methionine transport via diffusion (extracellular to periplasm)
   L-Methionine [extracellular space] <-> L-Methionine [periplasm]
   MetaNetX MNXR101493

44. Magnesium (Mg+2) transport via diffusion (extracellular to periplasm)
   Magnesium [extracellular space] <-> Magnesium [periplasm]
   Genes: k141_296676_flag_1_multi_3_0000_len_3007_4 or k141_496716_flag_1_multi_3_0000_len_2819_1
   Rhea 29827, 29828; MetaNetX MNXR101507

45. Manganese (Mn+2) transport via diffusion (extracellular to periplasm)
   Manganese [extracellular space] <-> Manganese [periplasm]
   Genes: k141_296676_flag_1_multi_3_0000_len_3007_4 or k141_496716_flag_1_multi_3_0000_len_2819_1
   Rhea 28699, 28700; MetaNetX MNXR101670

46. Molybdate transport via diffusion (extracellular to periplasm)
   Molybdate [extracellular space] <-> Molybdate [periplasm]
   Genes: k141_296676_flag_1_multi_3_0000_len_3007_4 or k141_496716_flag_1_multi_3_0000_len_2819_1
   Rhea 34907, 34908; MetaNetX MNXR101690

47. Methanesulfonate transport via diffusion (extracellular to periplasm)
   Methanesulfonate [extracellular space] <-> Methanesulfonate [periplasm]
   Genes: k141_296676_flag_1_multi_3_0000_len_3007_4 or k141_496716_flag_1_multi_3_0000_len_2819_1
   MetaNetX MNXR101742

48. Sodium transport via diffusion (extracellular to periplasm)
   Sodium [extracellular space] <-> Sodium [periplasm]
   Genes: k141_296676_flag_1_multi_3_0000_len_3007_4 or k141_496716_flag_1_multi_3_0000_len_2819_1
   Rhea 34963, 34964; MetaNetX MNXR101804

49. Ammonia transport via diffusion (extracellular to periplasm)
   Ammonium [extracellular space] <-> Ammonium [periplasm]
   Genes: k141_296676_flag_1_multi_3_0000_len_3007_4 or k141_496716_flag_1_multi_3_0000_len_2819_1 (can also be spontaneous)
   Rhea 28747, 28748; MetaNetX MNXR101950

50. Nickel transport via diffusion (extracellular to periplasm)
   Nickel [extracellular space] <-> Nickel [periplasm]
   Genes: k141_296676_flag_1_multi_3_0000_len_3007_4 or k141_496716_flag_1_multi_3_0000_len_2819_1
   Rhea 29831, 29832; MetaNetX MNXR101958

51. Nitrite transport via diffusion (extracellular to periplasm)
   Nitrite [extracellular space] <-> Nitrite [periplasm]
   Genes: k141_296676_flag_1_multi_3_0000_len_3007_4 or k141_496716_flag_1_multi_3_0000_len_2819_1
   Rhea 28983, 28984; MetaNetX MNXR101912

52. Nitrate transport via diffusion (extracellular to periplasm)
   Nitrate [extracellular space] <-> Nitrate [periplasm]
   Genes: k141_296676_flag_1_multi_3_0000_len_3007_4 or k141_496716_flag_1_multi_3_0000_len_2819_1
   Rhea 34923, 34924; MetaNetX MNXR101992

53. Oxygen transport via diffusion (extracellular to periplasm)
   O2 [extracellular space] <-> O2 [periplasm]
   Genes: none (spontaneous)
   MetaNetX MNXR102090

54. Octanoate transport via diffusion (extracellular to periplasm)
   Octanoate (n-C8:0) [extracellular space] <-> Octanoate (n-C8:0) [periplasm]
   Rhea 29759, 29760; MetaNetX MNXR99126

55. Ornithine transport via diffusion (extracellular to periplasm)
   Ornithine [extracellular space] <-> Ornithine [periplasm]
   MetaNetX MNXR102223

56. Phosphate transport via diffusion (extracellular to periplasm)
   Phosphate [extracellular space] <-> Phosphate [periplasm]
   Genes: k141_296676_flag_1_multi_3_0000_len_3007_4 or k141_496716_flag_1_multi_3_0000_len_2819_1
   Rhea 32823, 32824; MetaNetX MNXR102871

57. Propionate transport via diffusion
   Propionate (n-C3:0) [extracellular space] <-> Propionate (n-C3:0) [periplasm]
   Genes: k141_296676_flag_1_multi_3_0000_len_3007_4 or k141_496716_flag_1_multi_3_0000_len_2819_1
   MetaNetX MNXR103094

58. L-Prolinylglycine transport via diffusion (extracellular to periplasm)
   L-Prolinylglycine [extracellular space] <-> L-Prolinylglycine [periplasm]
   MetaNetX MNXR103191

59. Pyruvate transport via diffusion (extracellular to periplasm)
   Pyruvate [extracellular space] <-> Pyruvate [periplasm]
   Genes: k141_296676_flag_1_multi_3_0000_len_3007_4 or k141_496716_flag_1_multi_3_0000_len_2819_1
   MetaNetX MNXR103384

60. Ribose transport via diffusion (extracellular to periplasm)
   D-Ribose [extracellular space] <-> D-Ribose [periplasm]
   MetaNetX MNXR104036

61. Shikimate transport via diffusion (extracellular to periplasm)
   Shikimate [extracellular space] <-> Shikimate [periplasm]
   MetaNetX MNXR104394

62. Sulfite transport via diffusion (extracellular to periplasm)
   Sulfite [extracellular space] <-> Sulfite [periplasm]
   Genes: k141_296676_flag_1_multi_3_0000_len_3007_4 or k141_496716_flag_1_multi_3_0000_len_2819_1
   MetaNetX MNXR104460

63. Sulfate transport via diffusion (extracellular to periplasm)
   Sulfate [extracellular space] <-> Sulfate [periplasm]
   Genes: k141_296676_flag_1_multi_3_0000_len_3007_4 or k141_496716_flag_1_multi_3_0000_len_2819_1
   Rhea 34983, 34984; MetaNetX MNXR104469

64. Thiosulfate transport via diffusion (extracellular to periplasm)
   Thiosulfate [extracellular space] <-> Thiosulfate [periplasm]
   Genes: k141_296676_flag_1_multi_3_0000_len_3007_4 or k141_496716_flag_1_multi_3_0000_len_2819_1
   Rhea 32807, 32808; MetaNetX MNXR104966

65. Tetracycline transport via diffusion (extracellular to periplasm)
   Tetracycline [extracellular space] <-> Tetracycline [periplasm]
   Rhea 35239, 35240; MetaNetX MNXR104976

66. L-valine transport via diffusion (extracellular to periplasm)
   L-Valine [extracellular space] <-> L-Valine [periplasm]
   Genes: k141_296676_flag_1_multi_3_0000_len_3007_4 or k141_496716_flag_1_multi_3_0000_len_2819_1
   Rhea 29703, 29704; MetaNetX MNXR105190

67. Zinc (Zn+2) transport via diffusion (extracellular to periplasm)
   Zinc [extracellular space] <-> Zinc [periplasm]
   Genes: k141_296676_flag_1_multi_3_0000_len_3007_4 or k141_496716_flag_1_multi_3_0000_len_2819_1
   Rhea 29351, 29352; MetaNetX MNXR105280

Genes: k141_296676_flag_1_multi_3_0000_len_3007_4, k141_496716_flag_1_multi_3_0000_len_2819_1, k141_245082_flag_1_multi_3_0000_len_1871_1, k141_595044_flag_1_multi_3_0000_len_2679_3

Subsystem: Transport, Outer Membrane Porin